Terpenoid backbone biosynthesis in Eshraghiella crossota DSM 2876
Subsystem of . (ModelSEED/MicrobiomeNotebooks), a genome-scale metabolic model of Eshraghiella crossota DSM 2876. It holds 12 reactions and 7 genes.
The model file names no subsystems; reactions are grouped by the subsystem or pathway that their identifiers have in BiGG, VMH, KEGG or MetaCyc, so a group may be only a fragment of its pathway.

1. dimethyallyl diphosphate:NADP+ oxidoreductase, EC 1.17.1.2
   NADPH + H+ + 1-Hydroxy-2-methyl-2-butenyl 4-diphosphate => H2O + NADP + DMAPP  (cytosol)
   Genes: HIHCLH_07115

2. Dimethylallyl-diphosphate:isopentenyl-diphosphate, EC 2.5.1.1
   Isopentenyldiphosphate + DMAPP => PPi + H+ + Geranyldiphosphate  (cytosol)

3. Geranyl-diphosphate:isopentenyl-diphosphate geranyltrans-transferase, EC 2.5.1.10
   Isopentenyldiphosphate + Geranyldiphosphate => PPi + H+ + Farnesyldiphosphate  (cytosol)
   Genes: HIHCLH_06485

4. (2E,6E)-farnesyl-diphosphate:isopentenyl-diphosphate farnesyltranstransferase (adding 4 isopentenyl units), EC 2.5.1.30
   4 Isopentenyldiphosphate + Farnesyldiphosphate => 4 PPi + 4 H+ + all-trans-Heptaprenyl diphosphate  (cytosol)
   Genes: HIHCLH_07060

5. trans,trans-Farnesyl-diphosphate:isopentenyl-diphosphate farnesyltranstransferase, EC 2.5.1.29
   Isopentenyldiphosphate + Farnesyldiphosphate => PPi + H+ + Geranylgeranyl diphosphate  (cytosol)

6. 1-Deoxy-D-xylulose-5-phosphate isomeroreductase, EC 1.1.1.267
   NADP + 2-C-methyl-D-erythritol4-phosphate <=> NADPH + H+ + 1-deoxy-D-xylulose5-phosphate  (cytosol)
   Genes: HIHCLH_07660

7. 1-hydroxy-2-methyl-2-(E)-butenyl 4-diphosphate reductase (dmpp), EC 1.17.1.2
   NADH + H+ + 1-Hydroxy-2-methyl-2-butenyl 4-diphosphate => H2O + NAD + DMAPP  (cytosol)
   Genes: HIHCLH_07115 or HIHCLH_07115

8. isopentenyl-diphosphate:NAD+ oxidoreductase, EC 1.17.1.2
   NADH + H+ + 1-Hydroxy-2-methyl-2-butenyl 4-diphosphate => H2O + NAD + Isopentenyldiphosphate  (cytosol)
   Genes: HIHCLH_07115

9. CTP: 2-C-Methyl-D-erythritol 4-phosphate cytidylyltransferase, EC 2.7.7.60
   CTP + 2-C-methyl-D-erythritol4-phosphate => PPi + 4--cytidine5-diphospho-2-C-methyl-D-erythritol  (cytosol)
   Genes: HIHCLH_10300

10. ATP:4-(Cytidine 5'-diphospho)-2-C-methyl-D-erythritol 2-phosphotransferase, EC 2.7.1.148
   ATP + 4--cytidine5-diphospho-2-C-methyl-D-erythritol => ADP + H+ + 2-phospho-4--cytidine5-diphospho-2-C-methyl-D-erythritol  (cytosol)
   Genes: HIHCLH_00825

11. 2-Phospho-4-(cytidine 5'-diphospho)-2-C-methyl-D-erythritol CMP-lyase (cyclizing), EC 4.6.1.12
   2-phospho-4--cytidine5-diphospho-2-C-methyl-D-erythritol <=> CMP + 2-C-methyl-D-erythritol2-4-cyclodiphosphate  (cytosol)
   Genes: HIHCLH_09175

12. isopentenyl-diphosphate:NAD(P)+ oxidoreductase, EC 1.17.1.2
   NADPH + H+ + 1-Hydroxy-2-methyl-2-butenyl 4-diphosphate => H2O + NADP + Isopentenyldiphosphate  (cytosol)
   Genes: HIHCLH_07115 or HIHCLH_07115

Genes: HIHCLH_07115, HIHCLH_07660, HIHCLH_09175, HIHCLH_00825, HIHCLH_10300, HIHCLH_06485, HIHCLH_07060